Thiamine metabolism in an organism or community that the file does not name
Subsystem of agita_genomic (mishakula-group/Dechloromonas_agitata_GSM), a genome-scale metabolic model of an organism or community that the file does not name. It holds 5 reactions and 3 genes.
The model file names no subsystems; reactions are grouped by the subsystem or pathway that their identifiers have in BiGG, VMH, KEGG or MetaCyc, so a group may be only a fragment of its pathway.

1. thiC (gene name), EC 4.1.99.17
   S-Adenosyl-L-methionine0 [agitata_c] + AIR0 [agitata_c] + 0.01 agitata_rxn20643_agitata_c0_agitata_c upper bound [fraction_reaction] => 4-Amino-5-phosphomethyl-2-methylpyrimidine0 [agitata_c] + CO0 [agitata_c] + 5'-Deoxyadenosine0 [agitata_c] + Formate0 [agitata_c] + 2 H+0 [agitata_c] + L-Methionine0 [agitata_c]
   Genes: agitata_NZ_KI912532_1_1194385_1196298

2. ATP:4-amino-2-methyl-5-phosphomethylpyrimidine phosphotransferase, EC 2.7.4.7
   4-Amino-5-phosphomethyl-2-methylpyrimidine0 [agitata_c] + ATP0 [agitata_c] + H+0 [agitata_c] + 0.01 agitata_rxn03108_agitata_c0_agitata_c upper bound [fraction_reaction] <=> 4-Amino-2-methyl-5-diphosphomethylpyrimidine0 [agitata_c] + ADP0 [agitata_c] + 0.01 agitata_rxn03108_agitata_c0_agitata_c lower bound [fraction_reaction]
   KEGG R04509; MetaNetX MNXR103045

3. thiamine-phosphate diphosphorylase, EC 2.5.1.3
   4-Amino-2-methyl-5-diphosphomethylpyrimidine0 [agitata_c] + 2-(2-Carboxy-4-methylthiazol-5-yl)ethyl phosphate0 [agitata_c] + H+0 [agitata_c] + 0.01 agitata_rxn23042_agitata_c0_agitata_c upper bound [fraction_reaction] => CO20 [agitata_c] + PPi0 [agitata_c] + Thiamine phosphate0 [agitata_c]
   Genes: agitata_NZ_KI912532_1_1207246_1206620

4. thiamin monophosphate phosphohydrolase, EC 3.1.3.2
   H2O0 [agitata_c] + Thiamine phosphate0 [agitata_c] + 0.01 agitata_rxn01539_agitata_c0_agitata_c lower bound [fraction_reaction] => Phosphate0 [agitata_c] + Thiamin0 [agitata_c]
   Genes: agitata_NZ_KI912532_1_2383182_2383916
   KEGG R02135; MetaNetX MNXR104823

5. 2-(2-carboxy-4-methylthiazol-5-yl)ethyl phosphate isomerase
   2-[(2R,5Z)-2-Carboxy-4-methylthiazol-5(2H)-ylidene]ethyl phosphate0 [agitata_c] + 0.01 agitata_rxn16823_agitata_c0_agitata_c upper bound [fraction_reaction] => 2-(2-Carboxy-4-methylthiazol-5-yl)ethyl phosphate0 [agitata_c]